One subsystem of AGORA2 Escherichia coli 3 4870, a genome-scale metabolic model of Escherichia coli 3 4870, version 2.01: 20 reactions and 17 genes.

1. 1-deoxy-D-xylulose 5-phosphate synthase, EC 4.1.3.37
   Glyceraldehyde 3-phosphate + H+ + Pyruvate → CO2 + 1-deoxy-D-xylulose 5-phosphate  (cytosol)
   Genes: 1005450.3.627.peg
   MetaNetX MNXR55306

2. 1-deoxy-D-xylulose reductoisomerase, reversible, EC 1.1.1.267
   1-deoxy-D-xylulose 5-phosphate + H+ + NADPH ⇌ 2-C-methyl-D-erythritol 4-phosphate + NADP+  (cytosol)
   Genes: BC29_RS22965 or WP_000811924.1
   MetaNetX MNXR1818

3. 2-C-methyl-D-erythritol 4-phosphate cytidylyltransferase, EC 2.7.7.60
   2-C-methyl-D-erythritol 4-phosphate + CTP + H+ → 4-(cytidine 5-diphospho)-2-C-methyl-D-erythritol + Diphosphate  (cytosol)
   Genes: WP_000246158.1 or BC29_RS08055
   MetaNetX MNXR69431

4. 4-(cytidine 5-diphospho)-2-C-methyl-D-erythritol kinase, EC 2.7.1.148
   4-(cytidine 5-diphospho)-2-C-methyl-D-erythritol + ATP → 2-phospho-4-(cytidine 5-diphospho)-2-C-methyl-D-erythritol + ADP + H+  (cytosol)
   Genes: BC29_RS16275
   MetaNetX MNXR1102

5. 2-C-methyl-D-erythritol 2,4-cyclodiphosphate synthase, EC 4.6.1.12
   2-phospho-4-(cytidine 5-diphospho)-2-C-methyl-D-erythritol → 2-C-methyl-D-erythritol 2,4-cyclodiphosphate + CMP  (cytosol)
   Genes: WP_001219242.1 or BC29_RS08060
   MetaNetX MNXR3474

6. 2C-methyl-D-erythritol 2,4 cyclodiphosphate dehydratase, EC 1.17.7.1
   2-C-methyl-D-erythritol 2,4-cyclodiphosphate + NADH → 1-hydroxy-2-methyl-2-(E)-butenyl 4-diphosphate + H2O + NAD+  (cytosol)
   Genes: BC29_RS08905
   MetaNetX MNXR55700

7. 1-hydroxy-2-methyl-2-(E)-butenyl 4-diphosphate reductase (dmpp), EC 1.17.1.2
   1-hydroxy-2-methyl-2-(E)-butenyl 4-diphosphate + H+ + NADH → Dimethylallyl diphosphate + H2O + NAD+  (cytosol)
   Genes: WP_001166395.1 or BC29_RS23655
   MetaNetX MNXR68731

8. Dimethylallyl-diphosphate:aspulvinone-E dimethylallyltransferase
   Aspulvinone E + 2 Dimethylallyl diphosphate ⇌ Aspulvinone H + 2 Diphosphate  (cytosol)
   Genes: BC29_RS01415

9. 4-hydroxy-3-methylbut-2-enyl diphosphate reductase (NADP), reversible, EC 1.17.1.2
   1-hydroxy-2-methyl-2-(E)-butenyl 4-diphosphate + H+ + NADPH ⇌ Dimethylallyl diphosphate + H2O + NADP+  (cytosol)
   Genes: BC29_RS23655 or WP_001166395.1
   MetaNetX MNXR71767

10. dimethylallyl-diphosphate:leachianone-G 2-dimethylallyltransferase
   Dimethylallyl diphosphate + Leachianone G ⇌ Diphosphate + Sophoraflavanone G  (cytosol)
   Genes: BC29_RS00755

11. dimethylallyl-diphosphate:naringenin 8-dimethylallyltransferase
   Dimethylallyl diphosphate + Naringenin ⇌ Flavaprenin + Diphosphate  (cytosol)
   Genes: BC29_RS01960

12. 1-hydroxy-2-methyl-2-(E)-butenyl 4-diphosphate reductase (ipdp), EC 1.17.1.2
   1-hydroxy-2-methyl-2-(E)-butenyl 4-diphosphate + H+ + NADH → H2O + Isopentenyl diphosphate + NAD+  (cytosol)
   Genes: BC29_RS23655 or WP_001166395.1
   MetaNetX MNXR55660

13. geranylgeranyltranstransferase, EC 2.5.1.81
   2-trans,6-trans,10-trans-geranylgeranyl diphosphate(3-) + Isopentenyl diphosphate → all-trans-Pentaprenyl diphosphate + Diphosphate  (cytosol)
   Genes: WP_001047341.1 or BC29_RS05870
   MetaNetX MNXR71442

14. trans-pentaprenyltranstransferase, EC 2.5.1.90
   Isopentenyl diphosphate + all-trans-Pentaprenyl diphosphate → all-trans-Hexaprenyl diphosphate + Diphosphate  (cytosol)
   Genes: WP_001047341.1 or BC29_RS05870
   MetaNetX MNXR74519

15. trans-hexaprenyltranstransferase, EC 2.5.1.30
   all-trans-Hexaprenyl diphosphate + Isopentenyl diphosphate → all-trans-Heptaprenyl diphosphate + Diphosphate  (cytosol)
   Genes: WP_001047341.1 or BC29_RS05870
   MetaNetX MNXR69238

16. all-trans-Heptaprenyltransferase, EC 2.5.1.90
   all-trans-Heptaprenyl diphosphate + Isopentenyl diphosphate → all-trans-Octaprenyl diphosphate + Diphosphate  (cytosol)
   Genes: BC29_RS05870 or WP_001047341.1
   MetaNetX MNXR74518

17. prenyl transferase, EC 2.5.1.30
   Farnesyl diphosphate + 4 Isopentenyl diphosphate → all-trans-Heptaprenyl diphosphate + 4 Diphosphate  (cytosol)

18. isopentenyl-diphosphateNAD(P)+ oxidoreductase, EC 1.17.1.2
   1-hydroxy-2-methyl-2-(E)-butenyl 4-diphosphate + H+ + NADPH → H2O + Isopentenyl diphosphate + NADP+  (cytosol)
   Genes: BC29_RS23655 or WP_001166395.1
   MetaNetX MNXR57060

19. S-prenyl-L-cysteine:oxygen oxidoreductase
   H2O + O2 + Prenyl-L-cysteine → L-cysteine + Hydrogen peroxide + Prenal  (cytosol)
   Genes: WP_001301936.1

20. solanesyl-diphosphate:4-hydroxybenzoate nonaprenyltransferase
   4-hydroxybenzoate + all-trans-Nonaprenyl diphosphate; solanesyl diphosphate ⇌ Nonaprenyl-4-hydroxybenzoate + Diphosphate  (cytosol)
   Genes: BC29_RS01415

Genes: BC29_RS16275, BC29_RS01415, WP_001166395.1, BC29_RS23655, BC29_RS22965, WP_000811924.1, 1005450.3.627.peg, WP_001047341.1, BC29_RS05870, BC29_RS00755, BC29_RS08905, WP_001219242.1, BC29_RS08060, WP_000246158.1, BC29_RS08055, BC29_RS01960, WP_001301936.1

Subsystem: Terpenoid backbone biosynthesis